Reactions with no subsystem in an organism or community that the file does not name
Subsystem of genome1 (anttonalberdi/metadeep), a genome-scale metabolic model of an organism or community that the file does not name. It holds 117 reactions and 82 genes.

- N-acetyl-α-D-muramoyl-L-alanine + H2O → N-acetyl-D-muramate + L-alanine in the cytosol. RXN-14267, encoded by NODE_2533_length_12157_cov_5.806891_13.
- a RNA-DNA hybrid + H2O → DNA + a nucleoside 5'-monophosphate in the cytosol. ribonuclease, encoded by NODE_2015_length_14276_cov_5.134660_3.
- H2O + a SpoIVB peptidase Precursor → a SpoIVB peptidase in the cytosol. SpoIVB peptidase, encoded by NODE_13540_length_3363_cov_6.117291_5.
- 2 2,3-bis-O-phytanyl-sn-glycero-1-phospho-3'-sn-glycerol → glycerol-di-archaetidyl-cardiolipin + glycerol in the cytosol. RXN-23130, encoded by NODE_9727_length_4328_cov_5.367657_2.
- an electron-transfer quinone + 2 H+ + 2 e- → an electron-transfer quinol in the cytosol. RXN0-5259, no gene assigned.
- S-adenosyl-L-methionine + adenine37 in tRNA1val → S-adenosyl-L-homocysteine + an N6-methyladenine37 in tRNA1val + H+ in the cytosol. tRNA m6A37 methyltransferase, encoded by NODE_1997_length_14395_cov_6.474826_4.
- a lipid II + H2O → ditrans,octacis-undecaprenyldiphospho-N-acetyl-(N-acetylglucosaminyl)muramate + a peptidoglycan pentapeptide in the cytosol. N-acetylmuramoyl-L-alanine amidase, encoded by NODE_2533_length_12157_cov_5.806891_13.
- Und-PP-[β-D-GlcNAc-(1→4)]-MurNAc-L-Ala-γ-D-Glu-meso-DAP-D-Ala-D-Lac + H2O → ditrans,octacis-undecaprenyldiphospho-N-acetyl-(N-acetylglucosaminyl)muramate + L-alanyl-γ-D-glutamyl-meso-2,6-diaminopimeloyl-D-alanyl-D-lactate + H+ in the cytosol. RXN-22613, encoded by NODE_2533_length_12157_cov_5.806891_13.
- an [L-cysteine desulfurase]-S-sulfanyl-L-cysteine + a [bis(guanylyl molybdopterin) cofactor chaperone]-L-cysteine → an [L-cysteine desulfurase]-L-cysteine + a [bis(guanylyl molybdopterin) cofactor chaperone]-S-sulfanyl-L-cysteine in the cytosol. RXN-21565, no gene assigned.
- an [L-cysteine desulfurase]-S-sulfanyl-L-cysteine + an unsulfurated ⇌ an [L-cysteine desulfurase]-L-cysteine + a sulfurated in the cytosol. RXN-12587, no gene assigned.
- 2 S-adenosyl-L-methionine + a [ribosomal protein S12] L-aspartate89 + a sulfurated + a reduced two electron carrier → a [ribosomal protein S12]-3-methylsulfanyl-L-aspartate89 + S-adenosyl-L-homocysteine + an unsulfurated + L-methionine + 5'-deoxyadenosine + an oxidized electron carrier + 2 H+ in the cytosol. protein methylthiotransferase, encoded by NODE_9727_length_4328_cov_5.367657_1.
- 4,4'-diapolycopen-4,4'-dial + H2O + an oxidized electron carrier → 4,4'-diapolycopen-4-al-4'-oate + a reduced two electron carrier + H+ in the cytosol. RXN-18994, no gene assigned.
- 4,4'-diapolycopen-4-al-4'-oate + H2O + an oxidized electron carrier → 4,4'-diapolycopenedioate + a reduced two electron carrier + H+ in the cytosol. RXN-18995, no gene assigned.
- L-cysteine + a carboxy-adenylated-[ThiS sulfur-carrier protein] + a reduced two electron carrier → L-alanine + a thiocarboxylated-[ThiS sulfur-carrier protein] + AMP + an oxidized electron carrier + 2 H+ in the cytosol. cysteine desulfurase, encoded by NODE_1854_length_15021_cov_4.919284_7.
- 2 S-adenosyl-L-methionine + N6-(3-methylbut-2-en-1-yl)-adenosine37 in tRNA + a sulfurated + a reduced two electron carrier → 2-(methylsulfanyl)-N6-prenyladenosine37 in tRNA + S-adenosyl-L-homocysteine + an unsulfurated + 5'-deoxyadenosine + L-methionine + an oxidized electron carrier + 2 H+ in the cytosol. isopentenyl-adenosine tRNA methylthiolase, encoded by NODE_8171_length_4967_cov_5.251221_3.
- L-methionine + hydrogen peroxide → L-methionine-(S)-S-oxide + H2O in the cytosol. RXN0-7187, no gene assigned.
- L-methionine + hydrogen peroxide → L-methionine-(R)-S-oxide + H2O in the cytosol. RXN0-7188, no gene assigned.
- L-methionine + hydrogen peroxide → L-methionine S-oxide + H2O in the cytosol. L-methionine S-oxide reductase (H2O2), no gene assigned.
- S-adenosyl-L-methionine + N6-(3-methylbut-2-en-1-yl)-adenosine37 in tRNA + a sulfurated + a reduced two electron carrier → N6-(3-methylbut-2-en-1-yl)-2-thioadenosine37 in tRNA + an unsulfurated + 5'-deoxyadenosine + L-methionine + an oxidized electron carrier + H+ in the cytosol. RXN-14480, no gene assigned.
- S-adenosyl-L-methionine + N6-(3-methylbut-2-en-1-yl)-2-thioadenosine37 in tRNA → 2-(methylsulfanyl)-N6-prenyladenosine37 in tRNA + S-adenosyl-L-homocysteine + H+ in the cytosol. RXN-14481, no gene assigned.
- a uridine34 in tRNA + a [protein]-S-sulfanyl-L-cysteine + ATP + a reduced two electron carrier → a 2-thiouridine34 in tRNA + a [protein]-L-cysteine + AMP + diphosphate + an oxidized electron carrier + H+ in the cytosol. RXN-16820, encoded by NODE_9836_length_4291_cov_4.711284_2.
- 2 S-adenosyl-L-methionine + an N6-L-threonylcarbamoyladenine37 in tRNA + a sulfurated + a reduced two electron carrier → a 2-methylsulfanyl-N6-L-threonylcarbamoyladenine37 in tRNA + S-adenosyl-L-homocysteine + an unsulfurated + 5'-deoxyadenosine + L-methionine + an oxidized electron carrier + 2 H+ in the cytosol. RXN-14531, encoded by (NODE_2889_length_11087_cov_6.208122_4) or (NODE_13712_length_3330_cov_7.212824_2).
- S-adenosyl-L-methionine + a guanine1207 in 16S rRNA → S-adenosyl-L-homocysteine + an N2-methylguanine1207 in 16S rRNA + H+ in the cytosol. 16S rRNA m2G1207 methyltransferase, encoded by NODE_1997_length_14395_cov_6.474826_4.
- a cytidine34 in tRNAIle2 + L-lysine + ATP → a lysidine34 in tRNAIle2 + AMP + diphosphate + 2 H+ in the cytosol. tRNAIle-lysidine synthetase, encoded by NODE_9589_length_4374_cov_5.558694_1.
- a tRNAGlx + L-glutamate + ATP → an L-glutamyl-[tRNAGlx] + diphosphate + AMP in the cytosol. L-glutamate:tRNAGlx ligase (AMP-forming), encoded by NODE_1973_length_14496_cov_5.864137_1.
- α-D-ribofuranose ⇌ β-D-ribofuranose in the cytosol. RXN-14904, no gene assigned.
- S-adenosyl-L-methionine + a guanine37 in tRNA → an N1-methylguanine37 in tRNA + S-adenosyl-L-homocysteine + H+ in the cytosol. tRNA m1G37 methyltransferase, encoded by NODE_8658_length_4740_cov_5.988687_2.
- S-adenosyl-L-methionine + guanosine2251 in 23S rRNA → 2-O-methylguanosine2251 in 23S rRNA + S-adenosyl-L-homocysteine + H+ in the cytosol. 23S rRNA 2'-O-ribose G2251 methyltransferase, encoded by NODE_19296_length_2581_cov_4.900633_1.
- aldehydo-D-ribose ⇌ D-ribopyranose in the cytosol. RXN-14883, no gene assigned.
- uridine2605 in 23S rRNA → a pseudouridine2605 in 23S rRNA in the cytosol. 23S rRNA pseudouridine2605 synthase, encoded by NODE_4735_length_7606_cov_5.334260_6.
- S-adenosyl-L-methionine ⇌ (R)-S-adenosyl-L-methionine in the cytosol. RXN-20459, no gene assigned.
- a uridine516 in 16S rRNA ⇌ a 16S rRNA pseudouridine516 in the cytosol. 16S rRNA pseudouridine516 synthase, encoded by NODE_4735_length_7606_cov_5.334260_6.
- dihydrogen phosphate ⇌ phosphate + H+ in the cytosol. RXN-22388, no gene assigned.
- aldehydo-D-ribose ⇌ D-ribofuranose in the cytosol. RXN-14882, no gene assigned.
- acetic acid ⇌ acetate + H+ in the cytosol. RXN-22319, no gene assigned.
- NADPH → 1,2-dihydro-β-NADP in the cytosol. RXN-16765, no gene assigned.
- ammonia + H+ ⇌ ammonium in the cytosol. RXN-11811, no gene assigned.
- a tRNA precursor + 2 CTP + ATP → a tRNA containing a 3' CCA end + 3 diphosphate in the cytosol. CCA tRNA nucleotidyltransferase, encoded by NODE_8415_length_4856_cov_5.902104_3.
- S-adenosyl-L-methionine + a uracil1939 in 23S rRNA → a 5-methyluracil1939 in 23S rRNA + S-adenosyl-L-homocysteine + H+ in the cytosol. 23S rRNA m5U1939 methyltransferase, encoded by NODE_7800_length_5149_cov_5.337260_3.
- a pyrimidine base lesion in DNA + H2O ⇌ a [DNA]-3'-α,β-unsaturated aldehyde + a 5'-phospho-[DNA] + a modified nucleobase + H+ in the cytosol. bifunctional DNA glycosylase, encoded by NODE_16784_length_2865_cov_6.190036_2.
- a [DNA]-3'-hydroxyl + a 5'-phospho-[DNA] + NAD+ → a deoxyribonucleic acid + AMP + β-nicotinamide D-ribonucleotide + H+ in the cytosol. DNA ligase, encoded by NODE_5330_length_6970_cov_6.090672_2.
- a 2'-deoxyribonucleoside 5'-triphosphate + a deoxyribonucleic acid → a deoxyribonucleic acid + 2 phosphate in the cytosol. DNA polymerase, encoded by (NODE_1997_length_14395_cov_6.474826_6) or (NODE_6599_length_5875_cov_5.927663_7) or (NODE_10670_length_4025_cov_5.092695_3) or (NODE_729_length_27237_cov_5.935509_3) or (NODE_6103_length_6264_cov_5.269448_5) or (NODE_6699_length_5806_cov_5.268127_4).
- a 2'-deoxyribonucleoside 5'-triphosphate + a deoxyribonucleic acid → diphosphate + a deoxyribonucleic acid in the cytosol. DNA polymerase, encoded by (NODE_1997_length_14395_cov_6.474826_6) or (NODE_6599_length_5875_cov_5.927663_7) or (NODE_10670_length_4025_cov_5.092695_3) or (NODE_729_length_27237_cov_5.935509_3) or (NODE_6103_length_6264_cov_5.269448_5) or (NODE_6699_length_5806_cov_5.268127_4).
- a [DNA]-3'-hydroxyl + a 5'-phospho-[DNA] + ATP → a deoxyribonucleic acid + AMP + diphosphate in the cytosol. DNA ligase (ATP), encoded by (NODE_2815_length_11288_cov_5.855070_9) or (NODE_2815_length_11288_cov_5.855070_8).
- a [DNA ligase]-N6-(5'-adenylyl)-L-lysine + a 5'-phospho-[DNA] + 2 H+ → an adenosine-5'-diphospho-5'-[DNA] + a [DNA ligase]-L-lysine in the cytosol. RXN-17918, no gene assigned.
- an adenosine-5'-diphospho-5'-[DNA] + a [DNA]-3'-hydroxyl → a deoxyribonucleic acid + AMP + H+ in the cytosol. RXN-17919, no gene assigned.
- NAD+ + a [DNA ligase]-L-lysine → a [DNA ligase]-N6-(5'-adenylyl)-L-lysine + β-nicotinamide D-ribonucleotide + 2 H+ in the cytosol. RXN-17920, no gene assigned.
- ATP + a [DNA ligase]-L-lysine → a [DNA ligase]-N6-(5'-adenylyl)-L-lysine + diphosphate + H+ in the cytosol. RXN-17917, no gene assigned.
- a uracil in DNA (I) + H2O → a [DNA]-3'-α,β-unsaturated aldehyde + a 5'-phospho-[DNA] + uracil + H+ in the cytosol. bifunctional uracil DNA glycosylase (G:U specific), encoded by NODE_16784_length_2865_cov_6.190036_2.
- D-sedoheptulose 1-phosphate ⇌ glycerone phosphate + D-erythrose in the cytosol. RXN-19916, encoded by NODE_3847_length_8889_cov_7.197645_6.
- glycerone phosphate + 2 H+ + 2 e- → sn-glycerol 3-phosphate in the cytosol. RXN0-5257, no gene assigned.
- ubiquinone-6 + sn-glycerol 3-phosphate → ubiquinol-6 + glycerone phosphate in the cytosol. sn-glycerol 3-phosphate:ubiquinone oxidoreductase, encoded by NODE_4815_length_7511_cov_6.028165_3.
- menaquinone-9 + sn-glycerol 3-phosphate → menaquinol-9 + glycerone phosphate in the cytosol. RXN-21405, encoded by NODE_4815_length_7511_cov_6.028165_3.
- a tRNA precursor + H2O → mature tRNA + a single-stranded oligoribonucleotide in the cytosol. 3'-tRNA processing endoribonuclease, encoded by NODE_11226_length_3877_cov_5.667452_2.
- a thymine glycol in DNA + H2O → a [DNA]-3'-α,β-unsaturated aldehyde + a 5'-phospho-[DNA] + thymine glycol + H+ in the cytosol. bifunctional thymine glycol DNA glycosylase, encoded by NODE_16784_length_2865_cov_6.190036_2.
- S-adenosyl-L-methionine + a cytosine1962 in 23S rRNA → a 5-methylcytosine1962 in 23S rRNA + S-adenosyl-L-homocysteine + H+ in the cytosol. 23S rRNA m5C1962 methyltransferase, encoded by NODE_16005_length_2975_cov_6.208219_3.
- S-adenosyl-L-methionine + a [release factor]-L-glutamine → a [release factor]-N5-methyl-L-glutamine + S-adenosyl-L-homocysteine + H+ in the cytosol. protein-(glutamine-N5) methyltransferase, encoded by NODE_729_length_27237_cov_5.935509_19.
- a protein + ATP + 2 H2O → 2 a peptide + ADP + phosphate + 3 H+ in the cytosol. ATP-dependent Clp protease, encoded by NODE_3110_length_10482_cov_5.079217_2.
- a 23S rRNA uridine1911/1915/1917 → a pseudouridine1911/1915/1917 in 23S rRNA in the cytosol. 23S rRNA pseudouridine1911/1915/1917 synthase, encoded by (NODE_9962_length_4245_cov_4.547255_2) or (NODE_16005_length_2975_cov_6.208219_2).
- crotonate + NADH + H+ → butanoate + NAD+ in the cytosol. butanoate:NAD+ delta2-oxidoreductase, encoded by NODE_2905_length_11035_cov_4.857195_7.
- 2 a phenolic donor + hydrogen peroxide → 2 a phenoxyl radical of a phenolic donor + 2 H2O in the cytosol. peroxidase, encoded by NODE_5173_length_7132_cov_5.550233_7.
- a [protein]-L-arginine + ATP → a [protein]-Nω-phospho-L-arginine + ADP + H+ in the cytosol. RXN8J2-140, encoded by NODE_6599_length_5875_cov_5.927663_2.
- S-adenosyl-L-methionine + an adenine in DNA → S-adenosyl-L-homocysteine + an N6-methyladenine in DNA + H+ in the cytosol. DNA adenine methyltransferase, encoded by NODE_11923_length_3698_cov_5.919846_1.
- S-adenosyl-L-methionine + a uracil1498 in 16S rRNA → S-adenosyl-L-homocysteine + an N3-methyluracil1498 in 16S rRNA + H+ in the cytosol. 16S rRNA m3U1498 methyltransferase, encoded by NODE_2889_length_11087_cov_6.208122_5.
- H+ + hydrogen peroxide + NADH → 2 H2O + NAD+ in the cytosol. NADH peroxidase, encoded by NODE_5173_length_7132_cov_5.550233_7.
- a uridine55 in tRNA → a pseudouridine55 in tRNA in the cytosol. tRNA pseudouridine55 synthase, encoded by NODE_6217_length_6169_cov_5.485443_4.
- 2 S-adenosyl-L-methionine + adenine2503 in 23S rRNA + 2 a reduced [2Fe-2S] ferredoxin → S-adenosyl-L-homocysteine + L-methionine + 5'-deoxyadenosine + a 2-methyladenine2503 in 23S rRNA + 2 an oxidized [2Fe-2S] ferredoxin in the cytosol. 23S rRNA m2A2503 methyltransferase, encoded by NODE_2889_length_11087_cov_6.208122_14.
- an apo-AsbD acyl-carrier protein + coenzyme A ⇌ adenosine 3',5'-bisphosphate + a holo-[AsbD acyl-carrier protein] + H+ in the cytosol. RXN-10674, encoded by NODE_10857_length_3974_cov_5.827762_6.
- a uridine38-40 in tRNA → a pseudouridine38-40 in tRNA in the cytosol. tRNA pseudouridine38-40 synthase, encoded by NODE_5890_length_6447_cov_4.907384_6.
- phosphoenolpyruvate + dGDP + H+ → pyruvate + dGTP in the cytosol. RXN-14207, encoded by NODE_1921_length_14747_cov_5.244487_1.
- pyruvate + coenzyme A + an oxidized flavodoxin + H+ ⇌ acetyl-CoA + CO2 + a reduced flavodoxin in the cytosol. pyruvate-flavodoxin oxidoreductase, encoded by (NODE_5890_length_6447_cov_4.907384_7) or (NODE_13070_length_3452_cov_4.566676_1).
- S-adenosyl-L-methionine + a [formate C acetyltransferase]-glycine + a reduced flavodoxin → a [formate C acetyltransferase]-glycin -2-yl radical + 5'-deoxyadenosine + L-methionine + a flavodoxin semiquinone + H+ in the cytosol. pyruvate formate lyase activating enzyme, encoded by (NODE_4259_length_8288_cov_5.943277_2) or (NODE_7257_length_5422_cov_5.423887_4) or (NODE_1542_length_17092_cov_5.689382_8).
- H2O + an N-modified aminoacyl-[tRNA] → an uncharged tRNA + an N-modified amino acid + H+ in the cytosol. peptidyl-tRNA hydrolase, encoded by NODE_5580_length_6751_cov_5.544952_7.
- phosphoenolpyruvate + dADP + H+ → pyruvate + dATP in the cytosol. RXN-14192, encoded by NODE_1921_length_14747_cov_5.244487_1.
- an L-asparaginyl-[tRNAAsn] + H2O → L-asparagine + tRNAAsn + H+ in the cytosol. L-asparaginyl-tRNAasn hydrolase, encoded by NODE_5580_length_6751_cov_5.544952_7.
- D-erythrose 4-phosphate ⇌ D-threose 4-phosphate in the cytosol. RXN-22715, encoded by NODE_2889_length_11087_cov_6.208122_12.
- phosphoenolpyruvate + GDP + H+ → pyruvate + GTP in the cytosol. RXN-14117, encoded by NODE_1921_length_14747_cov_5.244487_1.
- a DNA containing a mismatch + H2O → an apyrimidinic site in DNA + uracil in the cytosol. Dug, encoded by NODE_4712_length_7641_cov_5.668600_7.
- DNA containing a base with lesion + H2O → a DNA containing an apurinic/apyrimidinic site + a modified nucleobase in the cytosol. DNA containing a base with lesion hydrolase, encoded by NODE_4712_length_7641_cov_5.668600_7.
- a DNA containing an apurinic/apyrimidinic site → a DNA with 3'-terminal unsaturated sugar + a 5'-phospho-[DNA] + H+ in the cytosol. AP endonuclease class I, encoded by NODE_16784_length_2865_cov_6.190036_2.
- a DNA containing an apurinic/apyrimidinic site + H2O → a 5'-deoxyribose-5-phosphate-[DNA] + a [DNA]-3'-hydroxyl + H+ in the cytosol. endonuclease IV, encoded by NODE_6217_length_6169_cov_5.485443_3.
- a uracil in DNA + H2O → a DNA containing an apurinic/apyrimidinic site + uracil in the cytosol. uracil-DNA glycosylase, encoded by NODE_4627_length_7767_cov_5.436981_7.
- ATP + H2O + a supercoiled duplex DNA → ADP + phosphate + 2 a single stranded DNA in the cytosol. 5' → 3' helicase, encoded by (NODE_7680_length_5202_cov_5.572178_4) or (NODE_1917_length_14754_cov_5.747942_7) or (NODE_7680_length_5202_cov_5.572178_3) or (NODE_6581_length_5891_cov_5.956477_7) or (NODE_2109_length_13867_cov_5.356574_7) or (NODE_1973_length_14496_cov_5.864137_4) or (NODE_5330_length_6970_cov_6.090672_1).
- a single stranded DNA + H2O → a ribonucleoside 5'-monophosphate + a single-stranded oligodeoxyribonucleotide in the cytosol. exodeoxyribonuclease VII, encoded by NODE_5171_length_7134_cov_5.676367_3.
- an apo-[VibB aryl-carrier protein] + coenzyme A → a holo-[VibB aryl-carrier protein] + adenosine 3',5'-bisphosphate + H+ in the cytosol. phosphopantetheinyl transferase, encoded by NODE_10857_length_3974_cov_5.827762_6.
- NAD+ + H+ + 2 e- → NADH in the cytosol. RXN0-5248, no gene assigned.
- DNA combined with exogenous DNA to form a recombinational junction + H2O → resolution of recombinational junction formation of two intact strands in the cytosol. resolvasome, encoded by NODE_7680_length_5202_cov_5.572178_5.
- uridine955/2504/2580 in 23S rRNA → a pseudouridine955/2504/2580 in 23S rRNA in the cytosol. 23S rRNA pseudouridine955/2504/2580 synthase, encoded by NODE_1889_length_14861_cov_6.064839_3.
- a generic polynucleotide substrate + H2O → a 3' phosphooligonucleotide RNA + a nucleoside 3'-monophosphate in the cytosol. endonuclease activity, active with either ribo- or deoxyribonucleic acids and producing 3'-phosphomonoesters, encoded by NODE_7680_length_5202_cov_5.572178_5.
- 4 S-adenosyl-L-methionine + adenine1518/adenine1519 in 16S rRNA → N6-dimethyladenine1518/N6-dimethyladenine1519in 16S rRNA + 4 S-adenosyl-L-homocysteine + 4 H+ in the cytosol. 16S rRNA m62A1518,m62A1519 dimethyltransferase, encoded by NODE_4910_length_7392_cov_5.814093_8.
- a [ThiI sulfur-carrier protein]-S-sulfanyl-L-cysteine + a uracil in tRNA + ATP + 2 a reduced ferredoxin [iron-sulfur] cluster + H+ → a 4-thiouracil in tRNA + a [ThiI sulfur-carrier protein]-L-cysteine + AMP + diphosphate + 2 an oxidized ferredoxin [iron-sulfur] cluster in the cytosol. tRNA uridine 4-sulfurtransferase, encoded by NODE_1854_length_15021_cov_4.919284_8.
- an apo-[LYS2 L-2-aminoadipyl-carrier-protein] + coenzyme A → adenosine 3',5'-bisphosphate + a holo-[LYS2 L-2-aminoadipyl-carrier-protein] + H+ in the cytosol. RXN-16759, encoded by NODE_10857_length_3974_cov_5.827762_6.
- an organic molecule + chloride + hydrogen peroxide + H+ → an organochlorine compound + 2 H2O in the cytosol. chloride peroxygenase, encoded by NODE_2533_length_12157_cov_5.806891_6.
- H+ + an adenine34 in tRNA + H2O → a hypoxanthine 34 in tRNAs + ammonium in the cytosol. ADAR1, encoded by NODE_2015_length_14276_cov_5.134660_8.
- a menaquinone + 2 H+ + 2 e- → a menaquinol in the cytosol. TRANS-RXN0-234, no gene assigned.
- menaquinone-9 + 2 H+ + 2 e- → menaquinol-9 in the cytosol. RXN-21404, no gene assigned.
- a ubiquinone + 2 H+ + 2 e- → a ubiquinol in the cytosol. RXN0-5244, no gene assigned.
- ubiquinone-6 + 2 H+ + 2 e- → ubiquinol-6 in the cytosol. RXN0-5244-yeast, no gene assigned.
- UDP-MurNAc-L-Ala-γ-D-Glu-meso-DAP + D-alanyl-D-lactate + ATP → UDP-N-acetyl-α-D-muramoyl-L-alanyl-γ-D-glutamyl-meso-2,6-diaminopimeloyl-D-alanyl-D-lactate + ADP + phosphate + H+ in the cytosol. RXN-22608, encoded by NODE_2533_length_12157_cov_5.806891_5.
- UDP-N-acetyl-α-D-muramoyl-L-alanyl-γ-D-glutamyl-meso-2,6-diaminopimeloyl-D-alanyl-D-lactate + di-trans,octa-cis-undecaprenyl phosphate → Und-PP-MurNAc-L-Ala-γ-D-Glu-meso-DAP-D-Ala-D-Lac + UMP in the cytosol. RXN-22610, encoded by NODE_2533_length_12157_cov_5.806891_1.
- ATP + a [protein]-(L-serine/L-threonine) → ADP + a [protein] (L-serine/L-threonine) phosphate + H+ in the cytosol. serine/threonine protein kinase, encoded by NODE_4520_length_7903_cov_5.530071_2.
- a [protein] N-terminal-formyl-L-methionine + H2O ⇌ an N-terminal L-methionyl-[protein] + formate in the cytosol. peptide deformylase, encoded by NODE_10857_length_3974_cov_5.827762_1.
- chorismate + ammonia + H+ → 4-amino-4-deoxychorismate + H2O in the cytosol. RXN-22713, no gene assigned.
- H+ + 5-fluorocytosine + H2O ⇌ 5-fluorouracil + ammonium in the cytosol. 5-fluorocytosine deaminase, encoded by NODE_2015_length_14276_cov_5.134660_8.
- superoxide + a reduced rubredoxin + 2 H+ ⇌ hydrogen peroxide + an oxidized rubredoxin in the cytosol. desulfoferrodoxin, encoded by NODE_2287_length_13023_cov_5.712060_13.
- a double stranded DNA + ATP → a negatively supercoiled DNA + ADP + phosphate in the cytosol. gyrase, encoded by NODE_4368_length_8120_cov_5.222939_5.
- an [L-cysteine desulfurase]-S-sulfanyl-L-cysteine + a [molybdopterin synthase sulfurtransferase]-L-cysteine → an [L-cysteine desulfurase]-L-cysteine + a [molybdopterin synthase sulfurtransferase]-S-sulfanyl-L-cysteine in the cytosol. RXN-22697, no gene assigned.
- S-adenosyl-L-methionine + a pseudouridine1915 in 23S rRNA → S-adenosyl-L-homocysteine + an N3-methylpseudouridine1915 in 23S rRNA + H+ in the cytosol. 23S rRNA m3Ψ1915 methyltransferase, encoded by NODE_2015_length_14276_cov_5.134660_5.
- a protein + ATP + H2O → 2 a peptide + ADP + phosphate in the cytosol. ATP-dependent HslV-HslU proteinase, encoded by NODE_4368_length_8120_cov_5.222939_3.
- S-adenosyl-L-methionine + a cytidine1402 in 16S rRNA → S-adenosyl-L-homocysteine + an N4-methylcytidine1402 in 16S rRNA + H+ in the cytosol. 16S rRNA m4C1402 methyltransferase, encoded by NODE_4259_length_8288_cov_5.943277_6.
- peptidoglycan dimer with pentapeptide stems (meso-diaminopimelate containing) + H2O → peptidoglycan dimer with a single pentapeptide stem (meso-diaminopimelate containing) + L-alanyl-γ-D-glutamyl-meso-2,6-diaminopimeloyl-D-alanyl-D-alanine in the cytosol. N-acetylmuramoyl-L-alanine amidase, encoded by NODE_2533_length_12157_cov_5.806891_13.
- NAD(P)+ + H+ + 2 e- → NAD(P)H in the cytosol. RXN-16333, no gene assigned.
- a quinone + NAD(P)H + H+ ⇌ a quinol + NAD(P)+ in the cytosol. quinone reductase, encoded by NODE_8548_length_4788_cov_4.550180_2.
- a phosphorylated phosphoglucosamine mutase + D-glucosamine 6-phosphate ⇌ glucosamine 1,6-diphosphate + a phosphoglucosamine mutase in the cytosol. RXN-16424, no gene assigned.
- glucosamine 1,6-diphosphate + a phosphoglucosamine mutase ⇌ α-D-glucosamine 1-phosphate + a phosphorylated phosphoglucosamine mutase in the cytosol. RXN0-7139, no gene assigned.
- a single-stranded RNA + phosphate ⇌ a single-stranded RNA + a nucleoside diphosphate in the cytosol. polynucleotide phosphorylase, encoded by NODE_6502_length_5956_cov_5.308592_4.
- a nucleoside triphosphate + a ribonucleic acid → diphosphate + a ribonucleic acid in the cytosol. RNA polymerase, encoded by NODE_5145_length_7160_cov_5.177481_6.